Cardiolipin Biosynthesis CL(16:1(9Z)/16:1(9Z)/18:0/20:0) (SMP0098696, PW099719)

Organism: Drosophila melanogaster
Category: Metabolic

Steps
1. NADH + Dihydroxyacetone phosphate + Hydrogen Ion => NAD + Glycerol 3-phosphate; catalysed by Glycerol-3-phosphate dehydrogenase [NAD(+)], cytoplasmic (Gpdh)
2. Palmitoleyl-CoA + Glycerol 3-phosphate => Coenzyme A + LPA(16:1(9Z)/0:0); catalysed by BcDNA.GH07066 (mino)
3. LPA(16:1(9Z)/0:0) + Palmitoleyl-CoA => Coenzyme A + PA(16:1(9Z)/16:1(9Z)); catalysed by 1-acyl-sn-glycerol-3-phosphate acyltransferase (Agpat1)
4. Transport: PA(16:1(9Z)/16:1(9Z)) [Mitochondrial Outer Membrane] => PA(16:1(9Z)/16:1(9Z)) [Mitochondrial Inner Membrane]
5. Cytidine triphosphate + PA(16:1(9Z)/16:1(9Z)) => CDP-DG(16:1(9Z)/16:1(9Z)) + Pyrophosphate; catalysed by Phosphatidate cytidylyltransferase (CdsA-RA); EC 2.7.7.41
6. CDP-DG(16:1(9Z)/16:1(9Z)) + Glycerol 3-phosphate => Cytidine monophosphate + PGP(16:1(9Z)/16:1(9Z)); catalysed by CDP-diacylglycerol--glycerol-3-phosphate 3-phosphatidyltransferase (PL D); EC 2.7.8.5
7. PGP(16:1(9Z)/16:1(9Z)) + Water => PG(16:1(9Z)/16:1(9Z)) + Phosphate; catalysed by Phosphatidylglycerophosphatase and protein-tyrosine phosphatase 1 (PTPMT1)
8. PG(16:1(9Z)/16:1(9Z)) + CDP-DG(18:0/20:0) => Cytidine monophosphate + CL(16:1(9Z)/16:1(9Z)/18:0/20:0); catalysed by Probable cardiolipin synthase (CMP-forming) (CLS)

Linked pathways
Glycolysis via Dihydroxyacetone phosphate

Proteins
Phosphatidate cytidylyltransferase (CdsA-RA, B6IDT4); BcDNA.GH07066 (mino, Q9Y137); 1-acyl-sn-glycerol-3-phosphate acyltransferase (Agpat1, Q9VYJ4); Glycerol-3-phosphate dehydrogenase [NAD(+)], cytoplasmic (Gpdh, Q9VML0); CDP-diacylglycerol--glycerol-3-phosphate 3-phosphatidyltransferase (PL D, Q9VE36); Phosphatidylglycerophosphatase and protein-tyrosine phosphatase 1 (PTPMT1, Q9VCI6); Probable cardiolipin synthase (CMP-forming) (CLS, Q9VBN4)

Metabolites
CDP-DG(16:1(9Z)/16:1(9Z)); CDP-DG(18:0/20:0); CL(16:1(9Z)/16:1(9Z)/18:0/20:0); Coenzyme A; Cytidine monophosphate; Cytidine triphosphate; Dihydroxyacetone phosphate; Glycerol 3-phosphate; Hydrogen Ion; LPA(16:1(9Z)/0:0); NAD; NADH; PA(16:1(9Z)/16:1(9Z)); PG(16:1(9Z)/16:1(9Z)); PGP(16:1(9Z)/16:1(9Z)); Palmitoleyl-CoA; Phosphate; Pyrophosphate; Water

Summary
Cardiolipin (CL) is an important component of the inner mitochondrial membrane where it constitutes about 20% of the total lipid composition. It is essential for the optimal function of numerous enzymes that are involved in mitochondrial energy metabolism (Wikipedia). Cardiolipin biosynthesis occurs mainly in the mitochondria, but there also exists an alternative synthesis route for CDP-diacylglycerol that takes place in the endoplasmic reticulum. This second route may supplement this pathway. All membrane-localized enzymes are coloured dark green in the image. First, dihydroxyacetone phosphate (or glycerone phosphate) from glycolysis is used by the cytosolic enzyme glycerol-3-phosphate dehydrogenase [NAD(+)] to synthesize sn-glycerol 3-phosphate. Second, the mitochondrial outer membrane enzyme glycerol-3-phosphate acyltransferase esterifies an acyl-group to the sn-1 position of sn-glycerol 3-phosphate to form 1-acyl-sn-glycerol 3-phosphate (lysophosphatidic acid or LPA). Third, the enzyme 1-acyl-sn-glycerol-3-phosphate acyltransferase converts LPA into phosphatidic acid (PA or 1,2-diacyl-sn-glycerol 3-phosphate) by esterifying an acyl-group to the sn-2 position of the glycerol backbone. PA is then transferred to the inner mitochondrial membrane to continue cardiolipin synthesis. Fourth, magnesium-dependent phosphatidate cytidylyltransferase catalyzes the conversion of PA into CDP-diacylglycerol. Fifth, CDP-diacylglycerol--glycerol-3-phosphate 3-phosphatidyltransferase synthesizes phosphatidylglycerophosphate (PGP). Sixth, phosphatidylglycerophosphatase and protein-tyrosine phosphatase dephosphorylates PGP to form phosphatidylglycerol (PG). Last, cardiolipin synthase catalyzes the synthesis of cardiolipin by transferring a phosphatidyl group from a second CDP-diacylglycerol to PG. It requires a divalent metal cation cofactor.